Entner-Doudoroff pathway III (semi-phosphorylative) in an organism or community that the file does not name
Subsystem of GCA_003269275.1 (dienerlab/2026_strain_course), a genome-scale metabolic model of an organism or community that the file does not name. It holds 14 reactions and 9 genes.

- 2-Phospho-D-glycerate ⇌ H2O + Phosphoenolpyruvate in the cytosol. 2-phospho-D-glycerate hydro-lyase (phosphoenolpyruvate-forming) (EC 4.2.1.11), encoded by QLTS01000004_1_9.
- H+ + ADP + Phosphoenolpyruvate → Pyruvate + ATP in the cytosol. ATP:pyruvate 2-O-phosphotransferase (EC 2.7.1.40), encoded by QLTS01000001_1_366.
- (2R)-2-hydroxy-4-oxopentanedioate ⇌ Pyruvate + Glyoxalate in the cytosol. D-4-Hydroxy-2-oxoglutarate glyoxylate-lyase (EC 4.1.1.112), encoded by QLTS01000001_1_753 or QLTS01000004_1_100 or QLTS01000008_1_95 or QLTS01000018_1_3.
- H+ + Phosphoenolpyruvate + GDP → Pyruvate + GTP in the cytosol. GTP:pyruvate 2-O-phosphotransferase (EC 2.7.1.40), encoded by QLTS01000001_1_366.
- H+ + Phosphoenolpyruvate + CDP → Pyruvate + CTP in the cytosol. CTP:pyruvate 2-O-phosphotransferase (EC 2.7.1.40), encoded by QLTS01000001_1_366.
- H+ + UDP + Phosphoenolpyruvate → Pyruvate + UTP in the cytosol. UTP:pyruvate 2-O-phosphotransferase (EC 2.7.1.40), encoded by QLTS01000001_1_366.
- H+ + Phosphoenolpyruvate + IDP → Pyruvate + ITP in the cytosol. ITP:pyruvate 2-O-phosphotransferase (EC 2.7.1.40), encoded by QLTS01000001_1_366.
- H+ + Phosphoenolpyruvate + dADP → Pyruvate + dATP in the cytosol. dATP:pyruvate 2-O-phosphotransferase (EC 2.7.1.40), encoded by QLTS01000001_1_366.
- H+ + Phosphoenolpyruvate + dGDP → Pyruvate + dGTP in the cytosol. dGTP:pyruvate 2-O-phosphotransferase (EC 2.7.1.40), encoded by QLTS01000001_1_366.
- H+ + Phosphoenolpyruvate + NDP → Pyruvate + NTP in the cytosol. NTP:pyruvate O2-phosphotransferase (EC 2.7.1.40), encoded by QLTS01000001_1_366.
- H2O + NADP + Glyceraldehyde3-phosphate → 2 H+ + NADPH + 3-Phosphoglycerate in the cytosol. D-glyceraldehyde 3-phosphate:NADP+ oxidoreductase (EC 1.2.1.9), encoded by QLTS01000010_1_41.
- 2-Phospho-D-glycerate ⇌ 3-Phosphoglycerate in the cytosol. 2-Phospho-D-glycerate 2,3-phosphomutase (EC 5.4.2.12), encoded by QLTS01000004_1_8.
- GLCN → H2O + 2-keto-3-deoxygluconate in the cytosol. D-gluconate hydro-lyase (2-dehydro-3-deoxy-D-gluconate-forming) (EC 4.2.1.140, 4.2.1.39), encoded by QLTS01000001_1_388.
- 3-Phospho-D-erythronate ⇌ H2O + Phosphoenol-4-deoxy-3-tetrulosonate in the cytosol. 3-Phospho-D-erythronate hydro-lyase (EC 4.2.1.11), encoded by QLTS01000004_1_9.

Genes: QLTS01000001_1_366, QLTS01000004_1_9, QLTS01000010_1_41, QLTS01000004_1_8, QLTS01000001_1_388, QLTS01000001_1_753, QLTS01000004_1_100, QLTS01000008_1_95, QLTS01000018_1_3